One subsystem of Path2Models BMID000000140619, a genome-scale metabolic model of Bacillus cereus F837/76: 4 reactions and 10 genes.
The model assigns no subsystems; reactions are grouped by the KEGG pathway of their KEGG reaction, so a group may be only a fragment of its pathway. Arrows are two-way because the pipeline did not curate directions.

1. trans-3-Chloro-2-propene-1-ol:NAD+ oxidoreductase, EC 1.1.1.1
   H(+) + NADH(2-) + trans-3-Chloroallyl aldehyde ⇌ 3-chloroprop-2-en-1-ol + NAD(+)  (intracellular)
   Genes: bcf_11365 or bcf_15220 or bcf_21740

2. cis-3-chloro-2-propene-1-ol:NAD+ oxidoreductase, EC 1.1.1.1
   H(+) + NADH(2-) + cis-3-Chloroallyl aldehyde ⇌ cis-3-chloroprop-2-en-1-ol + NAD(+)  (intracellular)
   Genes: bcf_11365 or bcf_15220 or bcf_21740

3. Chloroacetaldehyde:NAD+ oxidoreductase, EC 1.2.1.-, 1.2.1.3
   2 H(+) + NADH(2-) + chloroacetate ⇌ chloroacetaldehyde + H2O + NAD(+)  (intracellular)
   Genes: MetaCyc_GHGC_2042_MONOMER

4. Chloroacetic acid halidohydrolase, EC 3.8.1.10, 3.8.1.2, 3.8.1.3, 3.8.1.9
   H(+) + glycolate + Cl(-) ⇌ chloroacetate + H2O  (intracellular)
   Genes: bcf_16560 or bcf_27155 or MetaCyc_GHGC_369_MONOMER or MetaCyc_GHGC_2665_MONOMER or MetaCyc_GHGC_3856_MONOMER or MetaCyc_GHGC_4803_MONOMER

Subsystem: Chloroalkane and chloroalkene degradation